Pantoea.dispersa_26_model (LanCong07/maize): Channel-type facilitator
Organism: Pantoea dispersa
2 reactions.
The model file names no subsystems; reactions are grouped by the subsystem or pathway that their identifiers have in BiGG, VMH, KEGG or MetaCyc, so a group may be only a fragment of its pathway.

Boundary reactions, cytosol, both ways: Nitrite.
Boundary reactions, cytosol, enters the system: Zinc.